A KEGG organism pathway
Organism: Sorangium cellulosum So ce56 (Prokaryotes > Bacteria > Myxococcota > Sorangium)
Projected from a reference pathway through KEGG orthologs, so not all of it need apply to this organism.

## Reaction sequence 1
Step 1: Phosphoenolpyruvate + D-Erythrose 4-phosphate => 2-Dehydro-3-deoxy-D-arabino-heptonate 7-phosphate. Phosphoenolpyruvate + D-Erythrose 4-phosphate + H2O <=> 2-Dehydro-3-deoxy-D-arabino-heptonate 7-phosphate + Orthophosphate (R01826, EC 2.5.1.54). Catalysed by 3-deoxy-7-phosphoheptulonate synthase: aroG (sce2496), sce3685.
Step 2: 2-Dehydro-3-deoxy-D-arabino-heptonate 7-phosphate => 3-Dehydroquinate. 2-Dehydro-3-deoxy-D-arabino-heptonate 7-phosphate <=> 3-Dehydroquinate + Orthophosphate (R03083, EC 4.2.3.4). Catalysed by 3-dehydroquinate synthase: aroB1 (sce0872); shikimate kinase / 3-dehydroquinate synthase: aroB2 (sce4842).
Step 3: 3-Dehydroquinate <=> 3-Dehydroshikimate. 3-Dehydroquinate <=> 3-Dehydroshikimate + H2O (R03084, EC 4.2.1.10). Catalysed by 3-dehydroquinate dehydratase II: sce3924.
Step 4: 3-Dehydroshikimate <=> Shikimate. Shikimate + NADP+ <=> 3-Dehydroshikimate + NADPH + H+ (R02413, EC 1.1.1.25). Catalysed by shikimate dehydrogenase: aroE1 (sce1639), aroE2 (sce2226).
Step 5: Shikimate => Shikimate 3-phosphate. ATP + Shikimate <=> ADP + Shikimate 3-phosphate (R02412, EC 2.7.1.71). Catalysed by shikimate kinase / 3-dehydroquinate synthase: aroB2.
Step 6: Shikimate 3-phosphate <=> 5-O-(1-Carboxyvinyl)-3-phosphoshikimate. Phosphoenolpyruvate + Shikimate 3-phosphate <=> Orthophosphate + 5-O-(1-Carboxyvinyl)-3-phosphoshikimate (R03460, EC 2.5.1.19). Catalysed by 3-phosphoshikimate 1-carboxyvinyltransferase: aroA1 (sce3035), aroA2 (sce6876).
Step 7: 5-O-(1-Carboxyvinyl)-3-phosphoshikimate => Chorismate. 5-O-(1-Carboxyvinyl)-3-phosphoshikimate <=> Chorismate + Orthophosphate (R01714, EC 4.2.3.5). Catalysed by chorismate synthase: aroC (sce4843).

## Reaction sequence 2
Step 1: Chorismate => Anthranilate. Chorismate + Ammonia <=> Anthranilate + Pyruvate + H2O (R00985, EC 4.1.3.27). Catalysed by anthranilate synthase component I: sce0620; anthranilate synthase: trpE (sce5044). Alternatively: Chorismate + L-Glutamine <=> Anthranilate + Pyruvate + L-Glutamate (R00986, EC 4.1.3.27). Catalysed by anthranilate synthase component I: sce0620; anthranilate synthase: trpE.
Step 2: Anthranilate <=> N-(5-Phospho-D-ribosyl)anthranilate. N-(5-Phospho-D-ribosyl)anthranilate + Diphosphate <=> Anthranilate + 5-Phospho-alpha-D-ribose 1-diphosphate (R01073, EC 2.4.2.18). Catalysed by anthranilate phosphoribosyltransferase: trpD (sce1100).
Step 3: N-(5-Phospho-D-ribosyl)anthranilate <=> 1-(2-Carboxyphenylamino)-1-deoxy-D-ribulose 5-phosphate (R03509, EC 5.3.1.24). Catalysed by indole-3-glycerol phosphate synthase / phosphoribosylanthranilate isomerase: trpC (sce1101).
Step 4: 1-(2-Carboxyphenylamino)-1-deoxy-D-ribulose 5-phosphate <=> Indoleglycerol phosphate. 1-(2-Carboxyphenylamino)-1-deoxy-D-ribulose 5-phosphate <=> Indoleglycerol phosphate + CO2 + H2O (R03508, EC 4.1.1.48). Catalysed by indole-3-glycerol phosphate synthase / phosphoribosylanthranilate isomerase: trpC.
Step 5: Indoleglycerol phosphate <=> L-Tryptophan. L-Serine + Indoleglycerol phosphate <=> L-Tryptophan + D-Glyceraldehyde 3-phosphate + H2O (R02722, EC 4.2.1.20). Catalysed by tryptophan synthase alpha chain: trpA (sce1103); tryptophan synthase beta chain: trpB (sce1102).

## Further reactions
- Chorismate <=> Prephenate (R01715, EC 5.4.99.5). Catalysed by chorismate mutase / prephenate dehydratase: pheA1 (sce1746), pheA2 (sce7043), pheA3 (sce7831).
- Prephenate => Phenylpyruvate. Prephenate <=> Phenylpyruvate + H2O + CO2 (R01373, EC 4.2.1.51). Catalysed by chorismate mutase / prephenate dehydratase: pheA1, pheA2, pheA3.
- Phenylpyruvate <=> L-Phenylalanine. L-Phenylalanine + 2-Oxoglutarate <=> Phenylpyruvate + L-Glutamate (R00694, EC 2.6.1.1, 2.6.1.9). Catalysed by aspartate aminotransferase: aspB1 (sce4477); histidinol-phosphate aminotransferase: hisC1 (sce2262), hisC2 (sce4215), hisC3 (sce8855), hisC4 (sce8915).
- 3-(4-Hydroxyphenyl)pyruvate <=> L-Tyrosine. L-Tyrosine + 2-Oxoglutarate <=> 3-(4-Hydroxyphenyl)pyruvate + L-Glutamate (R00734, EC 2.6.1.1, 2.6.1.9). Catalysed by aspartate aminotransferase: aspB1; histidinol-phosphate aminotransferase: hisC1, hisC2, hisC3, hisC4.
- L-Arogenate => L-Phenylalanine. L-Arogenate <=> L-Phenylalanine + H2O + CO2 (R00691, EC 4.2.1.51). Catalysed by chorismate mutase / prephenate dehydratase: pheA1, pheA2, pheA3.
- Indoleglycerol phosphate <=> Indole. Indoleglycerol phosphate <=> Indole + D-Glyceraldehyde 3-phosphate (R02340, EC 4.2.1.20). Catalysed by tryptophan synthase alpha chain: trpA; tryptophan synthase beta chain: trpB.
- Indole => L-Tryptophan. L-Serine + Indole <=> L-Tryptophan + H2O (R00674, EC 4.2.1.20). Catalysed by tryptophan synthase alpha chain: trpA; tryptophan synthase beta chain: trpB.
- L-Phenylalanine => L-Tyrosine. Tetrahydrobiopterin + L-Phenylalanine + Oxygen <=> Dihydrobiopterin + L-Tyrosine + H2O (R01795, EC 1.14.16.1). Catalysed by phenylalanine-4-hydroxylase: phhA (sce5266).

Name of this pathway: Phenylalanine, tyrosine and tryptophan biosynthesis - Sorangium cellulosum So ce56
KEGG pathway scl00400
Class: Metabolism > Amino acid metabolism

## Modules complete in this genome
- Shikimate pathway, phosphoenolpyruvate + erythrose-4P => chorismate (M00022)
- Tryptophan biosynthesis, chorismate => tryptophan (M00023)
